Blautia obeum ATCC 29174 (cgj-tang/MAMBO_MCMC_run): Sulfur metabolism
Organism: Blautia obeum ATCC 29174
3 reactions and 8 genes.
The model file names no subsystems; reactions are grouped by the subsystem or pathway that their identifiers have in BiGG, VMH, KEGG or MetaCyc, so a group may be only a fragment of its pathway.

- proton + Nicotinamide adenine dinucleotide phosphate - reduced + Oxidized thioredoxin <=> Nicotinamide adenine dinucleotide phosphate + Reduced thioredoxin in the cytosol. Thioredoxin reductase (EC 1.8.1.9), encoded by g.1354.peg.3464 or g.1354.peg.2036 or g.1354.peg.1293.
- 2 Reduced glutathione + thiosulfate(2-) <=> Oxidized glutathione + Hydrogen sulfide + Sulfite in the cytosol. Thiosulfate thiol sulfurtransferase, encoded by g.1354.peg.32 or g.1354.peg.1148 or g.1354.peg.1072.
- AMP + Flavin adenine dinucleotide oxidized + 2 proton + Sulfite <=> 5'-adenylyl sulfate(2-) + Flavin adenine dinucleotide reduced in the cytosol. AMP,sulfite:(FAD) oxidoreductase (EC 1.8.99.2), encoded by g.1354.peg.1454 and g.1354.peg.1200.

Genes: g.1354.peg.1454, g.1354.peg.1200, g.1354.peg.3464, g.1354.peg.2036, g.1354.peg.1293, g.1354.peg.32, g.1354.peg.1148, g.1354.peg.1072